Tyrosine, Tryptophan, and Phenylalanine Metabolism in Escherichia coli (genome 562.13753)
Subsystem of BiGGr 562_13753, a genome-scale metabolic model of Escherichia coli (genome 562.13753). It holds 24 reactions and 24 genes.
The model file names no subsystems; reactions are grouped by the subsystem or pathway that their identifiers have in BiGG, VMH, KEGG or MetaCyc, so a group may be only a fragment of its pathway.

1. 3-deoxy-D-arabino-heptulosonate 7-phosphate synthetase, EC 2.5.1.54
   D-erythrose 4-phosphate(2-) + H2O + phosphonatoenolpyruvate -> 7-phospho-2-dehydro-3-deoxy-D-arabino-heptonate + phosphate  (cytosol)
   Genes: MAILLFGJ_03206 or MAILLFGJ_01268 or MAILLFGJ_02250

2. 3-dehydroquinate synthase, EC 4.2.3.4
   7-phospho-2-dehydro-3-deoxy-D-arabino-heptonate -> 3-dehydroquinate + phosphate  (cytosol)
   Genes: MAILLFGJ_04119

3. 3-dehydroquinate dehydratase, irreversible, EC 4.2.1.10
   3-dehydroquinate -> 3-dehydroshikimate + H2O  (cytosol)
   Genes: MAILLFGJ_02239

4. shikimate dehydrogenase, EC 1.1.1.25, 1.1.1.282
   3-dehydroshikimate + hydron + NADPH(4-) <-> NADP(3-) + shikimate  (cytosol)
   Genes: MAILLFGJ_04011 or MAILLFGJ_02238

5. Quinate dehydrogenase (NADP)
   NADP(3-) + (-)-quinic acid -> 3-dehydroquinate + 2 hydron + NADPH(4-)  (cytosol)
   Genes: MAILLFGJ_02238

6. indole-3-glycerol-phosphate synthase, EC 4.1.1.48
   1-(2-carboxylatophenylamino)-1-deoxy-D-ribulose 5-phosphate(3-) + hydron -> (1S,2R)-1-C-(indol-3-yl)glycerol 3-phosphate(2-) + CO2 + H2O  (cytosol)
   Genes: MAILLFGJ_01752

7. tryptophan synthase (indoleglycerol phosphate), EC 4.1.2.8, 4.2.1.20
   (1S,2R)-1-C-(indol-3-yl)glycerol 3-phosphate(2-) -> glyceraldehyde 3-phosphate(2-) + 3H-indole  (cytosol)
   Genes: MAILLFGJ_01750 and MAILLFGJ_01751

8. Tryptophanase (L-tryptophan), EC 4.1.99.1
   H2O + L-tryptophan zwitterion <-> 3H-indole + ammonium + pyruvate  (cytosol)
   Genes: MAILLFGJ_04446

9. tryptophan synthase (indole), EC 4.2.1.122, 4.2.1.20
   3H-indole + L-serine -> H2O + L-tryptophan zwitterion  (cytosol)
   Genes: MAILLFGJ_01750 and MAILLFGJ_01751

10. tryptophan synthase (indoleglycerol phosphate), EC 4.2.1.20
   (1S,2R)-1-C-(indol-3-yl)glycerol 3-phosphate(2-) + L-serine -> glyceraldehyde 3-phosphate(2-) + H2O + L-tryptophan zwitterion  (cytosol)
   Genes: MAILLFGJ_01750 and MAILLFGJ_01751

11. prephenate dehydratase, EC 4.2.1.51, 4.2.1.91
   hydron + prephenate(2-) -> CO2 + H2O + keto-phenylpyruvate  (cytosol)
   Genes: MAILLFGJ_03204

12. phenylalanine transaminase, EC 2.6.1.1, 2.6.1.5, 2.6.1.57
   2-oxoglutarate(2-) + L-phenylalanine zwitterion <-> L-glutamate(1-) + keto-phenylpyruvate  (cytosol)
   Genes: MAILLFGJ_00057 or MAILLFGJ_01442 or MAILLFGJ_04509

13. tyrosine transaminase, EC 2.6.1.1, 2.6.1.5, 2.6.1.57
   2-oxoglutarate(2-) + L-tyrosine <-> 3-(4-hydroxyphenyl)pyruvate + L-glutamate(1-)  (cytosol)
   Genes: MAILLFGJ_00057 or MAILLFGJ_01442 or MAILLFGJ_04509

14. shikimate kinase, EC 2.7.1.71
   ATP(4-) + shikimate -> ADP(3-) + hydron + 3-phosphonatoshikimate(3-)  (cytosol)
   Genes: MAILLFGJ_04120 or MAILLFGJ_00936

15. 3-phosphoshikimate 1-carboxyvinyltransferase, EC 2.5.1.19
   phosphonatoenolpyruvate + 3-phosphonatoshikimate(3-) <-> 5-O-(1-carboxylatovinyl)-3-phosphonatoshikimate + phosphate  (cytosol)
   Genes: MAILLFGJ_01422

16. chorismate synthase, EC 4.2.3.5
   5-O-(1-carboxylatovinyl)-3-phosphonatoshikimate -> chorismate(2-) + phosphate  (cytosol)
   Genes: MAILLFGJ_02954

17. anthranilate synthase, EC 4.1.3.27
   chorismate(2-) + L-glutamine -> anthranilate + L-glutamate(1-) + hydron + pyruvate  (cytosol)
   Genes: MAILLFGJ_01753 and MAILLFGJ_01754

18. anthranilate phosphoribosyltransferase, EC 2.4.2.18
   anthranilate + 5-O-phosphonato-alpha-D-ribofuranosyl diphosphate(5-) -> diphosphate(3-) + N-(5-phosphonato-beta-D-ribosyl)anthranilate  (cytosol)
   Genes: MAILLFGJ_01753

19. phosphoribosylanthranilate isomerase (irreversible), EC 5.3.1.24
   N-(5-phosphonato-beta-D-ribosyl)anthranilate -> 1-(2-carboxylatophenylamino)-1-deoxy-D-ribulose 5-phosphate(3-)  (cytosol)
   Genes: MAILLFGJ_01752

20. acetyl-CoA:anthranilate acetyltransferase
   acetyl-CoA(4-) + anthranilate -> N-acetylanthranilate + coenzyme A(4-)  (cytosol)
   Genes: MAILLFGJ_01979

21. chorismate mutase, EC 5.4.99.5
   chorismate(2-) -> prephenate(2-)  (cytosol)
   Genes: MAILLFGJ_03204 or MAILLFGJ_03205

22. prephenate dehydrogenase, EC 1.3.1.12
   NAD(1-) + prephenate(2-) -> 3-(4-hydroxyphenyl)pyruvate + CO2 + NADH(2-)  (cytosol)
   Genes: MAILLFGJ_03205

23. phospho-L-tyrosine phosphatase (periplasmic)
   H2O + O(4)-phosphonatotyrosine(2-) -> phosphate + L-tyrosine  (periplasm)
   Genes: MAILLFGJ_00059

24. Quinate dehydrogenase, EC 1.1.1.24, 1.1.1.282
   NAD(1-) + (-)-quinic acid -> 3-dehydroquinate + 2 hydron + NADH(2-)  (cytosol)
   Genes: MAILLFGJ_02238

Genes: MAILLFGJ_04011, MAILLFGJ_02238, MAILLFGJ_04446, MAILLFGJ_01750, MAILLFGJ_01751, MAILLFGJ_01422, MAILLFGJ_01753, MAILLFGJ_01754, MAILLFGJ_03204, MAILLFGJ_03205, MAILLFGJ_02954, MAILLFGJ_01752, MAILLFGJ_02239, MAILLFGJ_03206, MAILLFGJ_01268, MAILLFGJ_02250, MAILLFGJ_00057, MAILLFGJ_01442, MAILLFGJ_04509, MAILLFGJ_01979, MAILLFGJ_00059, MAILLFGJ_04120, MAILLFGJ_00936, MAILLFGJ_04119